Histidine metabolism in Streptococcus pyogenes MGAS1882
Subsystem of Path2Models BMID000000142761, a genome-scale metabolic model of Streptococcus pyogenes MGAS1882. It holds 5 reactions and 5 genes.
The model assigns no subsystems; reactions are grouped by the KEGG pathway of their KEGG reaction, so a group may be only a fragment of its pathway. Arrows are two-way because the pipeline did not curate directions.

1. 4-imidazolone-5-propanoate amidohydrolase, EC 3.5.2.7
   H(+) + H2O + 4-Imidazolone-5-propanoate ⇌ H(+) + N-formimidoyl-L-glutamate(1-)  (intracellular)
   Genes: MGAS1882_1675

2. N-Formimino-L-glutamate formiminohydrolase, EC 3.5.3.8
   H2O + N-formimidoyl-L-glutamate(1-) ⇌ formamide + L-glutamate  (intracellular)
   Genes: MGAS1882_1683 or MGAS1882_1677

3. 5-Formiminotetrahydrofolate:L-glutamate N-formiminotransferase, EC 2.1.2.5, 4.3.1.4
   L-glutamate + 5-formimidoyltetrahydrofolate(2-) ⇌ N-formimidoyl-L-glutamate(1-) + (6S)-5,6,7,8-tetrahydrofolate  (intracellular)
   Genes: MGAS1882_1677 or MGAS1882_1683

4. 4,5-Dihydro-4-oxo-5-imidazolepropanoate hydro-lyase, EC 4.2.1.49
   H(+) + 4-Imidazolone-5-propanoate ⇌ H(+) + H2O + trans-urocanate  (intracellular)
   Genes: MGAS1882_1676

5. L-histidine ammonia-lyase (urocanate-forming), EC 4.3.1.3
   NH4(+) + trans-urocanate ⇌ L-histidine zwitterion  (intracellular)
   Genes: MGAS1882_1682